Arachidonic acid metabolism in Marinobacter hydrocarbonoclasticus ATCC 49840
Subsystem of Path2Models BMID000000142542, a genome-scale metabolic model of Marinobacter hydrocarbonoclasticus ATCC 49840. It holds 4 reactions and 4 genes.
The model assigns no subsystems; reactions are grouped by the KEGG pathway of their KEGG reaction, so a group may be only a fragment of its pathway. Arrows are two-way because the pipeline did not curate directions.

- 15(S)-HPETE(1-) + 2 glutathione <-> glutathione disulfide(2-) + H2O + 15(S)-HETE(1-) in the intracellular. Glutathione: 15-HPETE oxidoreductase (EC 1.11.1.9), encoded by MARHY_RS01545 [MARHY0319] or MARHY_RS07355 [MARHY1535].
- 2 glutathione + 5(S)-HPTE <-> glutathione disulfide(2-) + H2O + 5-hydroxy-6E,8Z,11Z,14Z-icosatetraenoate in the intracellular. Glutathione: 5-HPETE oxidoreductase (EC 1.11.1.9), encoded by MARHY_RS01545 [MARHY0319] or MARHY_RS07355 [MARHY1535].
- arachidonate + 1-acylglycerophosphocholine <-> a 1,2-diacyl-sn-glycero-3-phosphocholine + H2O in the intracellular. Phosphatidylcholine 2-acylhydrolase (EC 3.1.1.4), encoded by MARHY_RS01790 [MARHY0367].
- H(+) + an L-amino acid + leukotriene C4 <-> 5-L-glutamyl amino acid + leukotriene D4 in the intracellular. (5-Glutamyl)-peptide:amino-acid 5-glutamyltransferase (EC 2.3.2.2), encoded by ggt [MARHY2262].

Genes: MARHY_RS01545, MARHY_RS07355, MARHY_RS01790, ggt